Shewanella_sp__NWS_MAG_00001__testmultiplegenomes_RAST_fbamodel_SEED_model (TheMEMOLab/SalmonMicrobialGenomeAtlas_SMGA): Lipopolysaccharide biosynthesis
Organism: Shewanella sp.
19 reactions and 16 genes.
The model file names no subsystems; reactions are grouped by the subsystem or pathway that their identifiers have in BiGG, VMH, KEGG or MetaCyc, so a group may be only a fragment of its pathway.

1. phosphoenolpyruvate D arabinose 5 phosphate C 1 carboxyvinyltransferase phosphate hydrolysing 2 carboxy 2 oxoethyl forming, EC 2.5.1.55, 4.1.2.16
   H2O + Phosphoenolpyruvate + D-Arabinose5-phosphate -> Phosphate + 3-Deoxy-D-manno-octulosonate8-phosphate  (cytosol_0)
   Genes: Shewanella_sp._NWS_MAG_00001__testmultiplegenomes.RAST.CDS.508

2. 3-Deoxy-D-manno-octulosonate-8-phosphate 8-phosphohydrolase, EC 3.1.3.45
   H2O + 3-Deoxy-D-manno-octulosonate8-phosphate -> KDO + Phosphate  (cytosol_0)
   Genes: unknown gene

3. CTP:3-deoxy-D-manno-octulosonate cytidylyltransferase, EC 2.7.7.38
   CTP + KDO -> PPi + H+ + CMP-KDO  (cytosol_0)
   Genes: Shewanella_sp._NWS_MAG_00001__testmultiplegenomes.RAST.CDS.760

4. CMP 3 deoxy D manno oct 2 ulosonate KDO lipid IVA 3 deoxy D manno oct 2 ulosonate transferase, EC 2.4.99.13
   CMP-KDO + KDO-lipid IV(A) <-> CMP + H+ + kdo2-lipid iva  (cytosol_0)
   Genes: Shewanella_sp._NWS_MAG_00001__testmultiplegenomes.RAST.CDS.2244

5. Endotoxin Synthesis (lauroyl transferase), EC 2.3.1.-, 2.3.1.241
   kdo2-lipid iva + Dodecanoyl-ACP -> Lauroyl-KDO2-lipid IV(A) + ACP  (cytosol_0)
   Genes: Shewanella_sp._NWS_MAG_00001__testmultiplegenomes.RAST.CDS.3063

6. Endotoxin Synthesis (myristoyl transferase), EC 2.3.1.-
   Lauroyl-KDO2-lipid IV(A) + Myristoyl-ACP -> kdo2-lipid a + ACP  (cytosol_0)
   Genes: Shewanella_sp._NWS_MAG_00001__testmultiplegenomes.RAST.CDS.481

7. CMP 3 deoxy D manno oct 2 ulosonate lipid IVA 3 deoxy D manno oct 2 ulosonate transferase, EC 2.4.99.12
   CMP-KDO + Lipid IV(A) <-> CMP + H+ + KDO-lipid IV(A)  (cytosol_0)
   Genes: Shewanella_sp._NWS_MAG_00001__testmultiplegenomes.RAST.CDS.2244

8. ATP KDO lipid IVA 3 deoxy alpha D manno oct 2 ulopyranose 4 phosphotransferase, EC 2.7.1.166
   ATP + KDO-lipid IV(A) -> ADP + H+ + 4-O-Phospho-alpha-Kdo-(2->6)-lipid IVA  (cytosol_0)
   Genes: Shewanella_sp._NWS_MAG_00001__testmultiplegenomes.RAST.CDS.2245

9. 3 Hydroxytetradecanoly acyl carrier protein UDP N acetyl glucosamine 3 O 3 hydroxytetradecanoyltransferase, EC 2.3.1.129
   UDP-N-acetylglucosamine + H+ + HMA -> UDP-3-O-(beta-hydroxymyristoyl)-N-acetylglucosamine + ACP  (cytosol_0)
   Genes: Shewanella_sp._NWS_MAG_00001__testmultiplegenomes.RAST.CDS.696 or (Shewanella_sp._NWS_MAG_00001__testmultiplegenomes.RAST.CDS.670 or Shewanella_sp._NWS_MAG_00001__testmultiplegenomes.RAST.CDS.1898 or Shewanella_sp._NWS_MAG_00001__testmultiplegenomes.RAST.CDS.1897)

10. UDP 3 O 3R 3 hydroxymyristoyl N acetylglucosamine amidohydrolase, EC 3.5.1.108
   H2O + UDP-3-O-(beta-hydroxymyristoyl)-N-acetylglucosamine <-> Acetate + UDP-3-O-(beta-hydroxymyristoyl)-D-glucosamine  (cytosol_0)
   Genes: Shewanella_sp._NWS_MAG_00001__testmultiplegenomes.RAST.CDS.2468

11. 3R 3 hydroxymyristoyl acyl carrier protein UDP 3 O 3R 3 hydroxymyristoyl alpha D glucosamine N acetyltransferase, EC 2.3.1.191
   UDP-3-O-(beta-hydroxymyristoyl)-D-glucosamine + HMA -> UDP-2,3-bis(3-hydroxytetradecanoyl)glucosamine + ACP  (cytosol_0)
   Genes: Shewanella_sp._NWS_MAG_00001__testmultiplegenomes.RAST.CDS.694

12. UDP 2 3 bis3 hydroxytetradecanoylglucosamine 2 3 bis 3 hydroxytetradecanoyl alpha D glucosaminyl 1 phosphate 2 3 bis3 hydroxytetradecanoyl glucosaminyltransferase, EC 2.4.1.182
   UDP-2,3-bis(3-hydroxytetradecanoyl)glucosamine + Lipid X <-> UDP + Lipid A disaccharide  (cytosol_0)
   Genes: Shewanella_sp._NWS_MAG_00001__testmultiplegenomes.RAST.CDS.697

13. ATP 2 3 2 3 tetrakis3 hydroxytetradecanoyl D glucosaminyl beta D 1 6 glucosaminyl alpha phosphate 4 O phosphotransferase, EC 2.7.1.130
   ATP + Lipid A disaccharide -> ADP + H+ + Lipid IV(A)  (cytosol_0)
   Genes: Shewanella_sp._NWS_MAG_00001__testmultiplegenomes.RAST.CDS.2037

14. UDP 2 3 bis3R 3 hydroxymyristoyl alpha D glucosamine 2 3 bis3R 3 hydroxymyristoyl beta D glucosaminyl 1 phosphate phosphohydrolase, EC 3.6.1.54
   H2O + UDP-2,3-bis(3-hydroxytetradecanoyl)glucosamine -> 2 H+ + UMP + Lipid X  (cytosol_0)
   Genes: Shewanella_sp._NWS_MAG_00001__testmultiplegenomes.RAST.CDS.2860

15. D glycero beta D manno heptose 7 phosphate aldose ketose isomerase, EC 5.3.1.28
   Sedoheptulose7-phosphate -> D-Glycero-D-manno-heptose7-phosphate  (cytosol_0)
   Genes: unknown gene

16. ATP D glycero beta D manno heptose 7 phosphate 1 phosphotransferase, EC 2.7.1.167
   ATP + D-Glycero-D-manno-heptose7-phosphate -> ADP + H+ + D-Glycero-D-manno-heptose1-7-bisphosphate  (cytosol_0)
   Genes: Shewanella_sp._NWS_MAG_00001__testmultiplegenomes.RAST.CDS.3062 or Shewanella_sp._NWS_MAG_00001__testmultiplegenomes.RAST.CDS.3062

17. D glycero beta D manno heptose 1 7 bisphosphate 7 phosphohydrolase, EC 3.1.3.82
   H2O + D-Glycero-D-manno-heptose1-7-bisphosphate -> Phosphate + D-Glycero-D-manno-heptose1-phosphate  (cytosol_0)
   Genes: unknown gene

18. ATP D glycero beta D manno heptose 1 phosphate adenylyltransferase, EC 2.7.7.70
   ATP + D-Glycero-D-manno-heptose1-phosphate -> PPi + ADP-D-glycero-D-manno-heptose  (cytosol_0)
   Genes: Shewanella_sp._NWS_MAG_00001__testmultiplegenomes.RAST.CDS.3062 or Shewanella_sp._NWS_MAG_00001__testmultiplegenomes.RAST.CDS.3062

19. ADP-D-glycero-D-manno-heptose 6-epimerase, EC 5.1.3.20
   ADP-D-glycero-D-manno-heptose -> ADP-L-glycero-D-manno-heptose  (cytosol_0)
   Genes: unknown gene